ethylbenzene degradation (anaerobic) in an organism or community that the file does not name
Subsystem of GCA_900475675.1 (dienerlab/2026_strain_course), a genome-scale metabolic model of an organism or community that the file does not name. It holds 19 reactions.

reaction | equation | compartment | EC | gene rule | PMID
rxn00598_c0: Succinyl-CoA:acetyl-CoA C-acyltransferase | CoA + 3-Oxoadipyl-CoA -> Acetyl-CoA + Succinyl-CoA | cytosol | 2.3.1.16, 2.3.1.9 | - | -
rxn00676_c0: acetyl-CoA:propanoyl-CoA 2-C-acetyltransferase | Acetyl-CoA + Propionyl-CoA <-> CoA + 2-Methylacetoacetyl-CoA | cytosol | 2.3.1.16, 2.3.1.9 | - | -
rxn00874_c0: butanoyl-CoA:acetyl-CoA C-butanoyltransferase | Acetyl-CoA + Butyryl-CoA <-> CoA + 3-Oxohexanoyl-CoA | cytosol | 2.3.1.16, 2.3.1.9 | - | -
rxn02680_c0: Octanoyl-CoA:acetyl-CoA C-acyltransferase | Acetyl-CoA + Octanoyl-CoA <-> CoA + 3-Oxodecanoyl-CoA | cytosol | 2.3.1.16, 2.3.1.9 | - | -
rxn02804_c0: myristoyl-CoA:acetylCoA C-myristoyltransferase | Acetyl-CoA + Myristoyl-CoA <-> CoA + 3-Oxopalmitoyl-CoA | cytosol | 2.3.1.16, 2.3.1.9 | - | -
rxn03243_c0: Decanoyl-CoA:acetyl-CoA C-acyltransferase | Acetyl-CoA + Decanoyl-CoA <-> CoA + 3-Oxododecanoyl-CoA | cytosol | 2.3.1.16, 2.3.1.9 | - | -
rxn03248_c0: Hexanoyl-CoA:acetyl-CoA C-acyltransferase | Acetyl-CoA + Hexanoyl-CoA <-> CoA + 3-Oxooctanoyl-CoA | cytosol | 2.3.1.16, 2.3.1.9 | - | -
rxn03796_c0: rxn03796 | CoA + Benzoyl acetyl-CoA <-> H+ + Acetyl-CoA + Benzoyl-CoA | cytosol | 2.3.1.16, 2.3.1.9 | - | -
rxn05831_c0: Acyl-CoA:acetyl-CoA C-acyltransferase | Acetyl-CoA + Acyl-CoA <-> CoA + 3-Oxoacyl-CoA | cytosol | 2.3.1.16, 2.3.1.9 | - | -
rxn06510_c0: Lauroyl-CoA:acetyl-CoA C-acyltransferase | Acetyl-CoA + Lauroyl-CoA <-> CoA + 3-Oxotetradecanoyl-CoA | cytosol | 2.3.1.16, 2.3.1.9 | - | -
rxn07681_c0: rxn07681 | Acetyl-CoA + OPC6-CoA <-> CoA + 3-Oxo-OPC8-CoA | cytosol | 2.3.1.16, 2.3.1.9 | - | -
rxn07685_c0: rxn07685 | Acetyl-CoA + OPC4-CoA <-> CoA + 3-Oxo-OPC6-CoA | cytosol | 2.3.1.16, 2.3.1.9 | - | -
rxn07689_c0: rxn07689 | Acetyl-CoA + (+)-7-Isojasmonic acid CoA <-> CoA + 3-Oxo-OPC4-CoA | cytosol | 2.3.1.16, 2.3.1.9 | - | -
rxn07727_c0: rxn07727 | Acetyl-CoA + (4Z,7Z,10Z,13Z,16Z,19Z)-Docosahexaenoyl-CoA <-> CoA + (6Z,9Z,12Z,15Z,18Z,21Z)-3-Oxotetracosahexa-6,9,12,15,18,21-enoyl-CoA | cytosol | 2.3.1.16, 2.3.1.9 | - | -
rxn07743_c0: rxn07743 | Acetyl-CoA + (4Z,7Z,10Z,13Z,16Z)-Docosapentaenoyl-CoA <-> CoA + (6Z,9Z,12Z,15Z,18Z)-3-Oxotetracosapenta-6,9,12,15,18-enoyl-CoA | cytosol | 2.3.1.16, 2.3.1.9 | - | -
rxn07880_c0: 7-methyl-3-oxo-6-octenoyl-CoA:acetyl-CoA C-acyltransferase | CoA + 7-Methyl-3-oxo-6-octenoyl-CoA <-> Acetyl-CoA + 5-Methylhex-4-enoyl-CoA | cytosol | 2.3.1.16, 2.3.1.9 | - | -
rxn07884_c0: 3-methylcrotonyl-CoA:acetyl-CoA C-acyltransferase | CoA + 5-Methyl-3-oxo-4-hexenoyl-CoA <-> H+ + Acetyl-CoA + Dimethylacryloyl-CoA | cytosol | 2.3.1.16, 2.3.1.9 | - | -
rxn03288_c0: acetyl-CoA C-acyltransferase, putative / 3-ketoacyl-CoA thiolase, putative | CoA + 3alpha,7alpha-Dihydroxy-5beta-24-oxocholestanoyl-CoA -> Propionyl-CoA + Chenodeoxyglycocholoyl-CoA | cytosol | 2.3.1.16, 2.3.1.9 | - | -
rxn08767_c0: 3-ketoacyl-CoA thiolase | CoA + 3-Oxostearoyl-CoA -> H+ + Acetyl-CoA + Palmitoyl-CoA | cytosol | 2.3.1.16, 2.3.1.9 | - | -